One subsystem of Path2Models BMID000000141655, a genome-scale metabolic model of Desulforudis audaxviator (strain MP104C): 7 reactions and 9 genes.
The model assigns no subsystems; reactions are grouped by the KEGG pathway of their KEGG reaction, so a group may be only a fragment of its pathway. Arrows are two-way because the pipeline did not curate directions.

1. O3-acetyl-L-serine:hydrogen-sulfide 2-amino-2-carboxyethyltransferase, EC 2.5.1.47, 2.5.1.49, 2.5.1.65, 4.2.99.8
   acetate + L-cysteine zwitterion <-> O-acetyl-L-serine zwitterion + hydrogen sulfide  (intracellular)
   Genes: Daud_1311

2. acetyl-CoA:L-serine O-acetyltransferase, EC 2.3.1.30
   CoA + O-acetyl-L-serine zwitterion <-> acetyl-CoA(4-) + L-serine  (intracellular)
   Genes: Daud_0187

3. adenosine 3',5'-bisphosphate,sulfite:oxidized-thioredoxin oxidoreductase (3'-phosphoadenosine-5'-phosphosulfate -forming), EC 1.8.4.8
   H(+) + thioredoxin disulfide + adenosine 3',5'-bisphosphate + HSO(3)(-) <-> thioredoxin + 3'-phosphoadenosine-5'-phosphosulfate  (intracellular)
   Genes: Daud_1702

4. AMP,sulfite:acceptor oxidoreductase (adenosine-5'-phosphosulfate-forming), EC 1.8.99.2
   H(+) + AMP + HSO(3)(-) + FAD <-> adenosine 5'-phosphosulfate + FADH2  (intracellular)
   Genes: Daud_0788 or Daud_0789 or Daud_1885 or Daud_1886

5. ATP:sulfate adenylyltransferase, EC 2.7.7.4
   H(+) + ATP + sulfate <-> diphosphate(3-) + adenosine 5'-phosphosulfate  (intracellular)
   Genes: Daud_1076 or Daud_1078

6. ADP:sulfate adenylyltransferase, EC 2.7.7.5
   H(+) + sulfate + ADP <-> adenosine 5'-phosphosulfate + phosphate  (intracellular)
   Genes: Daud_1076 or Daud_1078

7. Adenylylsulfate sulfohydrolase, EC 3.6.2.1
   H2O + adenosine 5'-phosphosulfate <-> 2 H(+) + AMP + sulfate  (intracellular)
   Genes: Daud_1076 or Daud_1078

Subsystem: Sulfur metabolism